C_symbiosum (DriesClose/Validation-PaRMMoSaHN): L-phenylalanine degradation VI (Stickland reaction)
Organism: an organism or community that the file does not name
19 reactions and 20 genes.

1. L-Tryptophan:2-oxoglutarate aminotransferase (rxn00483_c0), EC 2.6.1.1, 2.6.1.57, 2.6.1.27
   2-Oxoglutarate + L-Tryptophan ⇌ L-Glutamate + Indolepyruvate  (cytosol)
   Genes: NOEMGP_12130 or NOEMGP_17970 or NOEMGP_22015
   KEGG R00684; MetaNetX MNXR104947

2. L-Phenylalanine:2-oxoglutarate aminotransferase (rxn00493_c0), EC 2.6.1.1, 2.6.1.57, 2.6.1.27
   2-Oxoglutarate + L-Phenylalanine ⇌ L-Glutamate + Phenylpyruvate  (cytosol)
   Genes: NOEMGP_12130 or NOEMGP_17970 or NOEMGP_18415 or NOEMGP_22015
   MetaNetX MNXR102631

3. 5-Hydroxy-L-tryptophan:2-oxoglutarate aminotransferase (rxn01947_c0), EC 2.6.1.1, 2.6.1.57, 2.6.1.27
   2-Oxoglutarate + 5-Hydroxy-L-tryptophan ⇌ L-Glutamate + 5-Hydroxyindolepyruvate  (cytosol)
   Genes: NOEMGP_12130 or NOEMGP_17970 or NOEMGP_22015
   MetaNetX MNXR107675

4. Phenyllactate:NAD+ oxidoreductase (rxn00997_c0), EC 1.1.1.110, 1.1.1.222
   NAD + PLCT ⇌ H+ + NADH + Phenylpyruvate  (cytosol)
   Genes: NOEMGP_16930
   MetaNetX MNXR106955

5. Phenyllactate:NADP+ oxidoreductase (rxn00998_c0), EC 1.1.1.110, 1.1.1.222
   NADP + PLCT ⇌ H+ + NADPH + Phenylpyruvate  (cytosol)
   Genes: NOEMGP_16930
   MetaNetX MNXR106956

6. Indolelactate:NAD+ oxidoreductase (rxn01447_c0), EC 1.1.1.110, 1.1.1.222
   NAD + Indolelactate ⇌ H+ + NADH + Indolepyruvate  (cytosol)
   Genes: NOEMGP_16930
   KEGG R01971; MetaNetX MNXR107253

7. 4-hydroxyphenyllactate:NAD+ oxidoreductase (rxn02392_c0), EC 1.1.1.110, 1.1.1.222
   NAD + HPL ⇌ H+ + NADH + p-hydroxyphenylpyruvate  (cytosol)
   Genes: NOEMGP_16930
   KEGG R03336; MetaNetX MNXR94842

8. (R)-3-(4-hydroxyphenyl)lactate:NAD+ 2-oxidoreductase (rxn02393_c0), EC 1.1.1.110, 1.1.1.222
   NAD + (R)-3-(4-Hydroxyphenyl)lactate ⇌ H+ + NADH + p-hydroxyphenylpyruvate  (cytosol)
   Genes: NOEMGP_16930
   KEGG R03337; MetaNetX MNXR108103

9. 4-Hydroxyphenyllactate:NADP+ oxidoreductase (rxn02394_c0), EC 1.1.1.110, 1.1.1.222
   NADP + HPL ⇌ H+ + NADPH + p-hydroxyphenylpyruvate  (cytosol)
   Genes: NOEMGP_16930
   KEGG R03338; MetaNetX MNXR108104

10. (R)-3-(4-hydroxyphenyl)lactate:NADP+ 2-oxidoreductase (rxn02395_c0), EC 1.1.1.110, 1.1.1.222
   NADP + (R)-3-(4-Hydroxyphenyl)lactate ⇌ H+ + NADPH + p-hydroxyphenylpyruvate  (cytosol)
   Genes: NOEMGP_16930
   KEGG R03339; MetaNetX MNXR108105

11. (E)-cinnamoyl-CoA:(R)-phenyllactate CoA-transferase (rxn07603_c0), EC 2.8.3.17
   H+ + PLCT + Cinnamoyl-CoA → (E)-Cinnamate + (R)-Phenyllactyl-CoA  (cytosol)
   Genes: NOEMGP_09950 or NOEMGP_11080 or NOEMGP_15030
   KEGG R07796; MetaNetX MNXR111381

12. 3-(aryl)acrylate reductase (rxn40746_c0), EC 1.3.8.15
   (E)-Cinnamate + ETF-Reduced → H+ + ETF-Oxidized + Phenylpropanoate  (cytosol)
   Genes: NOEMGP_08315 or NOEMGP_09935 or NOEMGP_10630 or NOEMGP_10690 or NOEMGP_13935

13. (R)-3-(aryl)lactoyl-CoA dehydratase (rxn43002_c0), EC 4.2.1.175
   (R)-Phenyllactyl-CoA → H2O + H+ + Cinnamoyl-CoA  (cytosol)
   Genes: (NOEMGP_09940 or NOEMGP_14200 or NOEMGP_15020 or NOEMGP_18340) and (NOEMGP_09945 or NOEMGP_14195 or NOEMGP_15025)

14. (R)-3-(aryl)lactoyl-CoA dehydratase (rxn40939_c0), EC 4.2.1.175
   (R)-3-(indol-3-yl)lactoyl-CoA → H2O + (E)-3-(indol-3-yl)acryloyl-CoA  (cytosol)
   Genes: (NOEMGP_09940 or NOEMGP_14200 or NOEMGP_15020 or NOEMGP_18340) and (NOEMGP_09945 or NOEMGP_14195 or NOEMGP_15025)

15. 3-(aryl)acryloyl-CoA:(R)-3-(aryl)lactate CoA-transferase (rxn43343_c0), EC 2.8.3.17
   Indolelactate + (E)-3-(indol-3-yl)acryloyl-CoA ⇌ (R)-3-(indol-3-yl)lactoyl-CoA + (2E)-3-(1H-indol-3-yl)prop-2-enoate  (cytosol)
   Genes: NOEMGP_09950 or NOEMGP_11080 or NOEMGP_15030

16. 3-(aryl)acrylate reductase (rxn45361_c0), EC 1.3.8.15
   ETF-Reduced + (2E)-3-(1H-indol-3-yl)prop-2-enoate → H+ + ETF-Oxidized + 3-(1H-indol-3-yl)propanoate  (cytosol)
   Genes: NOEMGP_08315 or NOEMGP_09935 or NOEMGP_10630 or NOEMGP_10690 or NOEMGP_13935

17. (R)-3-(aryl)lactoyl-CoA dehydratase (rxn44705_c0), EC 4.2.1.175
   (2R)-2-hydroxy-3-(4-hydroxyphenyl)propanoyl-CoA → H2O + 4-Coumaroyl-CoA  (cytosol)
   Genes: (NOEMGP_09940 or NOEMGP_14200 or NOEMGP_15020 or NOEMGP_18340) and (NOEMGP_09945 or NOEMGP_14195 or NOEMGP_15025)

18. 3-(aryl)acryloyl-CoA:(R)-3-(aryl)lactate CoA-transferase (rxn46948_c0), EC 2.8.3.17
   (R)-3-(4-Hydroxyphenyl)lactate + 4-Coumaroyl-CoA ⇌ 4-Coumarate + (2R)-2-hydroxy-3-(4-hydroxyphenyl)propanoyl-CoA  (cytosol)
   Genes: NOEMGP_09950 or NOEMGP_11080 or NOEMGP_15030

19. 3-(aryl)acrylate reductase (rxn46031_c0), EC 1.3.8.15
   4-Coumarate + ETF-Reduced → H+ + ETF-Oxidized + Phloretate  (cytosol)
   Genes: NOEMGP_08315 or NOEMGP_09935 or NOEMGP_10630 or NOEMGP_10690 or NOEMGP_13935

Genes: NOEMGP_12130, NOEMGP_17970, NOEMGP_22015, NOEMGP_18415, NOEMGP_16930, NOEMGP_09950, NOEMGP_11080, NOEMGP_15030, NOEMGP_08315, NOEMGP_09935, NOEMGP_10630, NOEMGP_10690, NOEMGP_13935, NOEMGP_09940, NOEMGP_14200, NOEMGP_15020, NOEMGP_18340, NOEMGP_09945, NOEMGP_14195, NOEMGP_15025